Rhodosporidium toruloides-GEM_v1.3.0 (ranaabarghout/kinGEMs): Chloroalkane and chloroalkene degradation
Organism: Rhodotorula toruloides NP11
3 reactions and 1 gene.
The model file names no subsystems; reactions are grouped by the subsystem or pathway that their identifiers have in BiGG, VMH, KEGG or MetaCyc, so a group may be only a fragment of its pathway.

1. Fatty aldehyde dehydrogenase HFD1 (EC 1.2.1.3)
   H2O + trans-3-Chloroallyl aldehyde -> 2 H+ + trans-3-Chloroacrylic acid  (cytoplasm)
   Genes: RHTO0S_21e01882g
   Note: Included by getModelFromHomology

2. Fatty aldehyde dehydrogenase HFD1 (EC 1.2.1.3)
   H2O + cis-3-Chloroallyl aldehyde -> 2 H+ + cis-3-Chloroacrylic acid  (cytoplasm)
   Genes: RHTO0S_21e01882g
   Note: Included by getModelFromHomology

3. Chloroacetaldehyde:NAD+ oxidoreductase, EC 1.2.1.3
   H2O + NAD + Chloroacetaldehyde -> H+ + NADH + Chloroacetic acid  (cytoplasm)
   Genes: RHTO0S_21e01882g
   Note: Included by getModelFromHomology